Galactose metabolism in Halanaerobium praevalens DSM 2228
Subsystem of KBase model GCF_000165465.1, a genome-scale metabolic model of Halanaerobium praevalens DSM 2228. It holds 6 reactions and 12 genes.
The model file names no subsystems; reactions are grouped by the subsystem or pathway that their identifiers have in BiGG, VMH, KEGG or MetaCyc, so a group may be only a fragment of its pathway.

1. ATP:D-tagatose-6-phosphate 1-phosphotransferase, EC 2.7.1.11, 2.7.1.144, 2.7.1.56
   ATP + D-Tagatose 6-phosphate <-> ADP + H+ + D-Tagatose 1,6-biphosphate  (cytosol)
   Genes: (HPRAE_RS06650 and HPRAE_RS10035 and HPRAE_RS01890) or HPRAE_RS08055

2. D-tagatose 1,6-bisphosphate D-glyceraldehyde-3-phosphate-lyase (glycerone-phosphate-forming), EC 4.1.2.40
   D-Tagatose 1,6-biphosphate <-> Glycerone-phosphate + Glyceraldehyde3-phosphate  (cytosol)
   Genes: HPRAE_RS01885

3. UDPglucose 4-epimerase, EC 5.1.3.2
   UDP-glucose <-> UDP-galactose  (cytosol)
   Genes: HPRAE_RS01370 and HPRAE_RS01720 and HPRAE_RS01780 and HPRAE_RS06765

4. UDP-D-galactopyranose furanomutase, EC 5.4.99.9
   UDP-galactose <-> UDP-D-galacto-1,4-furanose  (cytosol)
   Genes: HPRAE_RS00565

5. UTP:alpha-D-galactose-1-phosphate uridylyltransferase, EC 2.7.7.10
   UTP + D-Galactose 1-phosphate <-> PPi + UDP-galactose  (cytosol)
   Genes: HPRAE_RS09680

6. ATP:D-galactose 1-phosphotransferase, EC 2.7.1.6
   ATP + Galactose <-> ADP + H+ + D-Galactose 1-phosphate  (cytosol)
   Genes: HPRAE_RS06760

Genes: HPRAE_RS06650, HPRAE_RS10035, HPRAE_RS01890, HPRAE_RS08055, HPRAE_RS01370, HPRAE_RS01720, HPRAE_RS01780, HPRAE_RS06765, HPRAE_RS01885, HPRAE_RS00565, HPRAE_RS09680, HPRAE_RS06760